One subsystem of AGORA2 Enterococcus faecalis ERV31, a genome-scale metabolic model of Enterococcus faecalis ERV31, version 2.01: 5 reactions and 3 genes.

- Apigenin 7-O-beta-D-glucoside + UDP-apiose <-> Apigenin 7-O-[beta-D-apiosyl-(1->2)-beta-D-glucoside] + proton + UDP in the cytosol. UDP-apiose:apigenin 7-O-beta-D-glucoside 2-O-beta-D-apiofuranosyltransferase, encoded by HMPREF1332_RS01130.
- Digalacturonate + Water <-> 2 D-Galacturonate in the cytosol. Digalacturonate hydrolase, encoded by HMPREF1332_RS13820 or WP_002382265.1.
- 2 Water + Kestose (2 fru, 1 glc inulin-type fructo-oligosaccharide) -> 2 D-Fructose + D-glucose in the extracellular space. Beta-2-1 fructan degradation, extracellular (EC 3.2.1.65), no gene assigned.
- 4 Water + Kestopentaose (4 fru, 1 glc inulin-type fructo-oligosaccharide) -> 4 D-Fructose + D-glucose in the extracellular space. Beta-2-1 fructan degradation, extracellular (EC 3.2.1.65), no gene assigned.
- 3 Water + Kestotetraose (3 fru, 1 glc inulin-type fructo-oligosaccharide) -> 3 D-Fructose + D-glucose in the extracellular space. Beta-2-1 fructan degradation, extracellular (EC 3.2.1.65), no gene assigned.

Subsystem: Plant polysaccharide degradation